Riboflavin metabolism in Sphaerobacter thermophilus DSM 20745
Subsystem of KBase model GCF_000024985.1, a genome-scale metabolic model of Sphaerobacter thermophilus DSM 20745. It holds 9 reactions and 6 genes.
The model file names no subsystems; reactions are grouped by the subsystem or pathway that their identifiers have in BiGG, VMH, KEGG or MetaCyc, so a group may be only a fragment of its pathway.

reaction | equation | compartment | EC | gene rule | PMID
rxn05040_c0: D-ribulose 5-phosphate formate-lyase (L-3,4-dihydroxybutan-2-one 4-phosphate-forming) | D-Ribulose5-phosphate → Formate + H+ + 3-4-dihydroxy-2-butanone4-phosphate | cytosol | 4.1.99.12 | STHE_RS17520 | -
rxn03080_c0: 5-amino-6-(D-ribitylamino)uracil butanedionetransferase | 4--1-D-Ribitylamino-5-aminouracil + 3-4-dihydroxy-2-butanone4-phosphate ⇌ 2 H2O + Phosphate + H+ + 6-7-Dimethyl-8--1-D-ribityllumazine | cytosol | 2.5.1.78 | STHE_RS09945 | -
rxn00048_c0: 6,7-Dimethyl-8-(1-D-ribityl)lumazine:6,7-dimethyl-8-(1-D-ribityl)lumazine 2,3-butanediyltransferase | H+ + 2 6-7-Dimethyl-8--1-D-ribityllumazine → Riboflavin + 4--1-D-Ribitylamino-5-aminouracil | cytosol | 2.5.1.9 | STHE_RS09935 | -
rxn00392_c0: ATP:riboflavin 5'-phosphotransferase | ATP + Riboflavin ⇌ ADP + FMN + H+ | cytosol | 2.7.1.26 | STHE_RS06330 | -
rxn00122_c0: ATP:FMN adenylyltransferase | ATP + FMN → PPi + FAD | cytosol | 2.7.7.2 | STHE_RS06330 | -
rxn00300_c0: GTP 7,8-8,9-dihydrolase (diphosphate-forming) | 3 H2O + GTP → PPi + Formate + 3 H+ + 2,5-Diamino-6-(5'-phosphoribosylamino)-4-pyrimidineone | cytosol | 3.5.4.25 | STHE_RS17520 | -
rxn02475_c0: 2,5-Diamino-6-hydroxy-4-(5-phosphoribosylamino)-pyrimidine 2-aminohydrolase | H2O + H+ + 2,5-Diamino-6-(5'-phosphoribosylamino)-4-pyrimidineone → NH3 + 5-Amino-6--5-phosphoribosylaminouracil | cytosol | 3.5.4.26 | STHE_RS16535 and STHE_RS09930 | -
rxn02474_c0: 5-amino-6-(5-phosphoribitylamino)uracil:NADP+ 1'-oxidoreductase | NADP + 5-Amino-6--5-phosphoribitylaminouracil ⇌ NADPH + H+ + 5-Amino-6--5-phosphoribosylaminouracil | cytosol | 1.1.1.193 | STHE_RS16535 and STHE_RS09930 | -
rxn05039_c0: pyrimidine phosphatase | H2O + 5-Amino-6--5-phosphoribitylaminouracil → Phosphate + 4--1-D-Ribitylamino-5-aminouracil | cytosol | 3.1.3.-, 3.1.3.104 | - | -

Genes: STHE_RS17520, STHE_RS06330, STHE_RS09945, STHE_RS09935, STHE_RS16535, STHE_RS09930